Pathway: Thiamine metabolism - Prochlorococcus marinus MIT 9515
KEGG pathway pmc00730
Organism: Prochlorococcus marinus MIT 9515 (Prokaryotes > Bacteria > Cyanobacteriota > Prochlorococcus)
Genes are placed on KEGG's reference pathway by orthology. The organism may not use every step.
Class: Metabolism > Metabolism of cofactors and vitamins

[Thiamine biosynthesis, prokaryotes, AIR (+ DXP/glycine) => TMP/TPP (module M00895, partly present)]
Step 1: Sulfur-carrier protein => Adenylyl-[sulfur-carrier protein]. Reaction R07459. No gene is listed for this step.
Step 2: Adenylyl-[sulfur-carrier protein] => Thiocarboxy-[sulfur-carrier protein]. Reaction R07461. No gene is listed for this step.
Step 3: New starting compound: Glycine => Iminoglycine. Glycine + Oxygen <=> Iminoglycine + Hydrogen peroxide (R07463, EC 1.4.3.19). Catalysed by glycine oxidase: dadA (P9515_00541), P9515_18941.
Step 4: 1-Deoxy-D-xylulose 5-phosphate + Iminoglycine + Thiocarboxy-[sulfur-carrier protein] => 2-[(2R,5Z)-2-Carboxy-4-methylthiazol-5(2H)-ylidene]ethyl phosphate. 1-Deoxy-D-xylulose 5-phosphate + Iminoglycine + Thiocarboxy-[sulfur-carrier protein] <=> 2-[(2R,5Z)-2-Carboxy-4-methylthiazol-5(2H)-ylidene]ethyl phosphate + Sulfur-carrier protein + 2 H2O (R10247, EC 2.8.1.10). Catalysed by thiazole synthase: thiG (P9515_18541).
Step 5: 2-[(2R,5Z)-2-Carboxy-4-methylthiazol-5(2H)-ylidene]ethyl phosphate => 2-(2-Carboxy-4-methylthiazol-5-yl)ethyl phosphate. Reaction R09977. No gene is listed for this step.
Step 6: New starting compound: Aminoimidazole ribotide => 4-Amino-2-methyl-5-(phosphooxymethyl)pyrimidine. Aminoimidazole ribotide + S-Adenosyl-L-methionine <=> 4-Amino-2-methyl-5-(phosphooxymethyl)pyrimidine + 5'-Deoxyadenosine + L-Methionine + Formate + CO (R03472, EC 4.1.99.17). Catalysed by phosphomethylpyrimidine synthase: thiC (P9515_17991).
Step 7: 4-Amino-2-methyl-5-(phosphooxymethyl)pyrimidine => 4-Amino-5-hydroxymethyl-2-methylpyrimidine diphosphate. ATP + 4-Amino-2-methyl-5-(phosphooxymethyl)pyrimidine <=> ADP + 4-Amino-5-hydroxymethyl-2-methylpyrimidine diphosphate (R04509, EC 2.7.4.7). Catalysed by hydroxymethylpyrimidine/phosphomethylpyrimidine kinase: thiD (P9515_04031).
Step 8: 4-Amino-5-hydroxymethyl-2-methylpyrimidine diphosphate + 2-(2-Carboxy-4-methylthiazol-5-yl)ethyl phosphate => Thiamin monophosphate. 4-Amino-5-hydroxymethyl-2-methylpyrimidine diphosphate + 2-(2-Carboxy-4-methylthiazol-5-yl)ethyl phosphate <=> Thiamin monophosphate + Diphosphate + CO2 (R10712, EC 2.5.1.3). Catalysed by thiamine-phosphate pyrophosphorylase: thiE (P9515_14351).
Step 9: Thiamin monophosphate => Thiamin diphosphate. ATP + Thiamin monophosphate <=> ADP + Thiamin diphosphate (R00617, EC 2.7.4.16). Catalysed by thiamine-monophosphate kinase: thiL (P9515_00231).

[Thiamine salvage pathway, HMP/HET => TMP (module M00899, partly present)]
Step 1: 5-(2-Hydroxyethyl)-4-methylthiazole => 4-Methyl-5-(2-phosphooxyethyl)thiazole. Reaction R04448. No gene is listed for this step.
Step 2: New starting compound: 4-Amino-5-hydroxymethyl-2-methylpyrimidine => 4-Amino-2-methyl-5-(phosphooxymethyl)pyrimidine. ATP + 4-Amino-5-hydroxymethyl-2-methylpyrimidine <=> ADP + 4-Amino-2-methyl-5-(phosphooxymethyl)pyrimidine (R03471, EC 2.7.1.49). Catalysed by hydroxymethylpyrimidine/phosphomethylpyrimidine kinase: thiD.
Step 3: 4-Amino-2-methyl-5-(phosphooxymethyl)pyrimidine => 4-Amino-5-hydroxymethyl-2-methylpyrimidine diphosphate. Reaction R04509 (thiD), as in step 7 of module M00895.
Step 4: 4-Amino-5-hydroxymethyl-2-methylpyrimidine diphosphate + 4-Methyl-5-(2-phosphooxyethyl)thiazole => Thiamin monophosphate. 4-Amino-5-hydroxymethyl-2-methylpyrimidine diphosphate + 4-Methyl-5-(2-phosphooxyethyl)thiazole <=> Diphosphate + Thiamin monophosphate (R03223, EC 2.5.1.3). Catalysed by thiamine-phosphate pyrophosphorylase: thiE.

[Further reactions]
Thiamin monophosphate => Thiamine. Thiamin monophosphate + H2O <=> Thiamine + Orthophosphate (R02135, EC 3.1.3.100). Catalysed by ribosome biogenesis GTPase / thiamine phosphate phosphatase: P9515_00181.
Thiamin diphosphate => Thiamin monophosphate. Thiamin diphosphate + H2O <=> Thiamin monophosphate + Orthophosphate (R00615, EC 3.6.1.-). Catalysed by ribosome biogenesis GTPase / thiamine phosphate phosphatase: P9515_00181.
Thiamin diphosphate => Thiamin triphosphate. Thiamin diphosphate + ADP <=> Thiamin triphosphate + AMP (R11319, EC 2.7.4.3). Catalysed by adenylate kinase: adk (P9515_17211).
Thiamine => 4-Amino-5-hydroxymethyl-2-methylpyrimidine + 5-(2-Hydroxyethyl)-4-methylthiazole. Thiamine + H2O <=> 4-Amino-5-hydroxymethyl-2-methylpyrimidine + 5-(2-Hydroxyethyl)-4-methylthiazole + H+ (R02133, EC 3.5.99.2). Catalysed by thiaminase (transcriptional activator TenA): P9515_04021.
4-Amino-5-aminomethyl-2-methylpyrimidine => 4-Amino-5-hydroxymethyl-2-methylpyrimidine. 4-Amino-5-aminomethyl-2-methylpyrimidine + H2O <=> 4-Amino-5-hydroxymethyl-2-methylpyrimidine + Ammonia (R09993, EC 3.5.99.2). Catalysed by thiaminase (transcriptional activator TenA): P9515_04021.
D-Glyceraldehyde 3-phosphate + Pyruvate => 1-Deoxy-D-xylulose 5-phosphate. Pyruvate + D-Glyceraldehyde 3-phosphate <=> 1-Deoxy-D-xylulose 5-phosphate + CO2 (R05636, EC 2.2.1.7). Catalysed by 1-deoxy-D-xylulose-5-phosphate synthase: dxs (P9515_09901).
[Enzyme]-cysteine + L-Cysteine => [Enzyme]-S-sulfanylcysteine. [Enzyme]-cysteine + L-Cysteine <=> [Enzyme]-S-sulfanylcysteine + L-Alanine (R07460, EC 2.8.1.7). Catalysed by cysteine desulfurase: P9515_01991, P9515_09691.
